# Inositol phosphate metabolism - Bifidobacterium longum subsp. infantis 157F
KEGG pathway blf00562
Organism: Bifidobacterium longum subsp. infantis 157F (Prokaryotes > Bacteria > Actinomycetota > Bifidobacterium)
The steps and any description are KEGG's general ones. This genome's genes are matched to them by orthology.
Class: Metabolism > Carbohydrate metabolism

Reactions
- 1D-myo-Inositol 3-phosphate => myo-Inositol. 1D-myo-Inositol 3-phosphate + H2O <=> myo-Inositol + Orthophosphate (R01187, EC 3.1.3.25). Catalysed by myo-inositol-1(or 4)-monophosphatase: BLIF_1512.
- Inositol 1-phosphate => myo-Inositol. Inositol 1-phosphate + H2O <=> myo-Inositol + Orthophosphate (R01185, EC 3.1.3.25). Catalysed by myo-inositol-1(or 4)-monophosphatase: BLIF_1512.
- Glycerone phosphate => D-Glyceraldehyde 3-phosphate. D-Glyceraldehyde 3-phosphate <=> Glycerone phosphate (R01015, EC 5.3.1.1). Catalysed by triosephosphate isomerase (TIM): BLIF_1094.
- myo-Inositol 4-phosphate => myo-Inositol. myo-Inositol 4-phosphate + H2O <=> myo-Inositol + Orthophosphate (R01186, EC 3.1.3.25). Catalysed by myo-inositol-1(or 4)-monophosphatase: BLIF_1512.
